One subsystem of YL27 (AGStecher/OMM12-Resource), a genome-scale metabolic model of an organism or community that the file does not name: 7 reactions and 1 gene.

reaction | equation | compartment | EC | gene rule | PMID
L-Cysteine hydrogen-sulfide-lyase (deaminating; pyruvate-forming) | H2O + L-Cysteine -> Pyruvate + H+ + NH3 + H2S | cytosol | 4.4.1.1, 4.2.1.15 | QQR08309_1 | -
L-Cystine L-Cysteine-lyase (deaminating) | H2O + L-Cystine <-> Pyruvate + NH3 + Thiocysteine | cytosol | 4.4.1.1, 4.2.1.15 | QQR08309_1 | -
Cystathionine L-homocysteine-lyase (deaminating) | H2O + Cystathionine -> Pyruvate + NH3 + Homocysteine | cytosol | 4.4.1.13, 4.4.1.6, 4.4.1.8 | QQR08309_1 | -
Selenocystathionine L-homocysteine-lyase (deaminating) | H2O + Selenocystathionine -> Pyruvate + NH3 + Selenohomocysteine | cytosol | 4.4.1.13, 4.4.1.6, 4.4.1.8 | QQR08309_1 | -
S-Alkyl-L-cysteine alkylthiol-lyase (deaminating) | H+ + H2O + S-Alkyl-L-cysteine -> Pyruvate + NH3 + Alkyl thiol | cytosol | 4.4.1.13, 4.4.1.6, 4.4.1.8 | QQR08309_1 | -
RS-CH2-CH(NH3+)COO- thiol-lyase (deaminating) | H+ + H2O + S-Aryl-L-cysteine -> Pyruvate + NH3 + RSH | cytosol | 4.4.1.13, 4.4.1.6, 4.4.1.8 | QQR08309_1 | -
L-cystathionine L-homocysteine-lyase (deaminating; pyruvate-forming) | H2O + (2R)-2-azaniumyl-4-{[(2R)-2-azaniumyl-2-carboxylatoethyl]sulfanyl}butanoate -> Pyruvate + NH3 + Homocysteine | cytosol | 4.4.1.13, 4.4.1.6, 4.4.1.8 | QQR08309_1 | -

Subsystem: glucosinolate biosynthesis from tetrahomomethionine